One subsystem of AGORA2 Enterococcus faecalis SF339, a genome-scale metabolic model of Enterococcus faecalis SF339, version 2.01: 12 reactions and 6 genes.

1. 1-deoxy-D-xylulose 5-phosphate synthase, EC 4.1.3.37
   Glyceraldehyde 3-phosphate + proton + Pyruvate → Carbon dioxide + 1-deoxy-D-xylulose 5-phosphate  (cytosol)

2. 1-deoxy-D-xylulose reductoisomerase, EC 1.1.1.267
   1-deoxy-D-xylulose 5-phosphate + proton + Nicotinamide adenine dinucleotide phosphate - reduced → 2-C-methyl-D-erythritol 4-phosphate + Nicotinamide adenine dinucleotide phosphate  (cytosol)

3. 2-C-methyl-D-erythritol 4-phosphate cytidylyltransferase, EC 2.7.7.60
   2-C-methyl-D-erythritol 4-phosphate + CTP + proton → 4-(cytidine 5-diphospho)-2-C-methyl-D-erythritol + Diphosphate  (cytosol)
   Genes: WOG_RS14125

4. 4-(cytidine 5-diphospho)-2-C-methyl-D-erythritol kinase, EC 2.7.1.148
   4-(cytidine 5-diphospho)-2-C-methyl-D-erythritol + ATP → 2-phospho-4-(cytidine 5-diphospho)-2-C-methyl-D-erythritol + ADP + proton  (cytosol)
   Genes: WOG_RS03990

5. 2-C-methyl-D-erythritol 2,4-cyclodiphosphate synthase, EC 4.6.1.12
   2-phospho-4-(cytidine 5-diphospho)-2-C-methyl-D-erythritol → 2-C-methyl-D-erythritol 2,4-cyclodiphosphate + CMP  (cytosol)
   Genes: WOG_RS03945

6. 2C-methyl-D-erythritol 2,4 cyclodiphosphate dehydratase, EC 1.17.7.1
   2-C-methyl-D-erythritol 2,4-cyclodiphosphate + Nicotinamide adenine dinucleotide - reduced → 1-hydroxy-2-methyl-2-(E)-butenyl 4-diphosphate + Water + Nicotinamide adenine dinucleotide  (cytosol)

7. 1-hydroxy-2-methyl-2-(E)-butenyl 4-diphosphate reductase (dmpp), EC 1.17.1.2
   1-hydroxy-2-methyl-2-(E)-butenyl 4-diphosphate + proton + Nicotinamide adenine dinucleotide - reduced → Dimethylallyl diphosphate + Water + Nicotinamide adenine dinucleotide  (cytosol)

8. geranylgeranyltranstransferase, EC 2.5.1.81
   2-trans,6-trans,10-trans-geranylgeranyl diphosphate(3-) + Isopentenyl diphosphate → all-trans-Pentaprenyl diphosphate + Diphosphate  (cytosol)
   Genes: (WOG_RS18870 or WOG_RS13540) or WOG_RS18865

9. trans-pentaprenyltranstransferase, EC 2.5.1.90
   Isopentenyl diphosphate + all-trans-Pentaprenyl diphosphate → all-trans-Hexaprenyl diphosphate + Diphosphate  (cytosol)
   Genes: (WOG_RS18870 or WOG_RS13540) or WOG_RS18865

10. trans-hexaprenyltranstransferase, EC 2.5.1.30
   all-trans-Hexaprenyl diphosphate + Isopentenyl diphosphate → all-trans-Heptaprenyl diphosphate + Diphosphate  (cytosol)
   Genes: (WOG_RS18870 or WOG_RS13540) and WOG_RS18865

11. all-trans-Heptaprenyltransferase, EC 2.5.1.90
   all-trans-Heptaprenyl diphosphate + Isopentenyl diphosphate → all-trans-Octaprenyl diphosphate + Diphosphate  (cytosol)

12. prenyl transferase, EC 2.5.1.30
   Farnesyl diphosphate + 4 Isopentenyl diphosphate → all-trans-Heptaprenyl diphosphate + 4 Diphosphate  (cytosol)

Genes: WOG_RS03990, WOG_RS18870, WOG_RS13540, WOG_RS18865, WOG_RS03945, WOG_RS14125

Subsystem: Terpenoid backbone biosynthesis